AGORA2 Escherichia coli FRIK1997: Vitamin A metabolism
Organism: Escherichia coli FRIK1997
4 reactions and 8 genes.

- Nicotinamide adenine dinucleotide + All-trans-Retinol <=> proton + Nicotinamide adenine dinucleotide - reduced + All-trans-Retinal in the cytosol. Retinol Dehydrogenase (All-Trans) (EC 1.1.1.1, 1.1.1.105), encoded by BC48_RS09860 or BC48_RS11660 or BC48_RS02695 or BC48_RS28295.
- All-trans-Retinol <=> 11-cis-retinol in the cytosol. Retinol Isomerase (11-Cis) (EC 5.2.1.7), encoded by WP_001216325.1.
- Palmitoyl-CoA (n-C16:0CoA) + 11-cis-retinol <=> 11-Cis-Retinyl-Palmitate + Coenzyme A in the cytosol. Long-Chain-Alcohol O-Fatty-Acyltransferase (EC 2.3.1.75, 2.3.1.76, 2.3.1.135), encoded by BC48_RS17545 or WP_000086716.1 or WP_000582946.1.
- Acyl coenzyme A + All-trans-Retinol <=> Retinyl Ester + Coenzyme A + proton in the cytosol. Acyl-CoA:retinol O-acyltransferase, encoded by WP_000086716.1 or WP_000582946.1 or BC48_RS17545.